One subsystem of AGORA2 Acinetobacter baumannii Ab44444, a genome-scale metabolic model of Acinetobacter baumannii Ab44444, version 2.01: 15 reactions and 7 genes.

reaction | equation | compartment | EC | gene rule | PMID
8-amino-7-oxononanoate synthase | L-alanine + H+ + Pimeloyl-CoA <-> 8-Amino-7-oxononanoate + CO2 + CoA | cytosol | 2.3.1.47 | - | -
adenosylmethionine-8-amino-7-oxononanoate transaminase | 8-Amino-7-oxononanoate + S-Adenosyl-L-methionine <-> S-Adenosyl-4-methylthio-2-oxobutanoate + 7,8-Diaminononanoate | cytosol | 2.6.1.62 | 1168591.3.1236.peg | -
dethiobiotin synthase | ATP + CO2 + 7,8-Diaminononanoate -> ADP + Dethiobiotin + 3 H+ + phosphate | cytosol | 6.3.3.3 | 1168591.3.1239.peg | -
Biotin synthase | S-Adenosyl-L-methionine + Dethiobiotin + Sulfur -> Biotin + 5-Deoxyadenosine + H+ + L-methionine | cytosol | 2.8.1.6 | 1168591.3.2450.peg | -
biotin-carboxyl-carrier-protein:carbon-dioxide ligase (ADP-forming) | Holocarboxylase (biotin covalent bound to Lys residue of apoC) + ATP + Bicarbonate -> ADP + Carboxybiotin-carboxyl-carrier protein + H+ + phosphate | cytosol | - | unknown genes and (W9M_RS13560 or W9M_RS17685) and (W9M_RS17685 or W9M_RS13555) | -
Malonyl-CoA methyltransferase BioC | S-Adenosyl-L-methionine + Malonyl-CoA -> S-Adenosyl-L-homocysteine + Malonyl-CoA methyl ester | cytosol | 2.1.1.197 | - | -
Malonyl-CoA condensation catalyzed by FabH | H+ + Malonyl-[acyl-carrier protein] + Malonyl-CoA methyl ester -> 3-ketoglutaryl-ACP methyl ester + CO2 + CoA | cytosol | - | - | -
3-ketoacyl-ACP-reductase (FabG) | 3-ketoglutaryl-ACP methyl ester + H+ + NADPH -> 3-hydroxyglutaryl-ACP methyl ester + NADP+ | cytosol | - | - | -
3-hydroxyacyl-ACP-dehydratase (FabZ) | 3-hydroxyglutaryl-ACP methyl ester -> Enoylglutaryl-ACP methyl ester + H2O | cytosol | - | - | -
Enoyl-ACP-reductase (FabI) | Enoylglutaryl-ACP methyl ester + H+ + NADPH -> Glutaryl-ACP methyl ester + NADP+ | cytosol | - | - | -
Glutaryl-ACP condensation catalyzed by FabB or FabF | Glutaryl-ACP methyl ester + H+ + Malonyl-[acyl-carrier protein] -> 3-ketopimeloyl-ACP methyl ester + acyl carrier protein + CO2 | cytosol | - | - | -
3-ketoacyl-ACP-reductase (FabG) | 3-ketopimeloyl-ACP methyl ester + H+ + NADPH -> 3-hydroxypimeloyl-ACP methyl ester + NADP+ | cytosol | - | - | -
3-hydroxyacyl-ACP-dehydratase (FabZ) | 3-hydroxypimeloyl-ACP methyl ester -> Enoylpimeloyl-ACP methyl ester + H2O | cytosol | - | - | -
Enoyl-ACP-reductase (FabI) | Enoylpimeloyl-ACP methyl ester + H+ + NADPH -> NADP+ + Pimeloyl-ACP methyl ester | cytosol | - | - | -
Cleavage of ester from pimeloyl-ACP methyl ester (BioH) | H2O + Pimeloyl-ACP methyl ester -> H+ + methanol + Pimeloyl-ACP | cytosol | 3.1.1.85 | 1168591.3.1235_6.peg | -

Subsystem: Biotin metabolism